Path2Models BMID000000142409: Pantothenate and CoA biosynthesis
Organism: Chlamydia psittaci WS/RT/E30
3 reactions and 3 genes.
The model assigns no subsystems; reactions are grouped by the KEGG pathway of their KEGG reaction, so a group may be only a fragment of its pathway. Arrows are two-way because the pipeline did not curate directions.

- H(+) + CoA + ADP ⇌ ATP + 3'-dephospho-CoA(2-) in the intracellular. ATP:dephospho-CoA 3'-phosphotransferase (EC 2.7.1.24), encoded by B601_0145.
- CoA + apo-[acyl-carrier protein] ⇌ adenosine 3',5'-bisphosphate + holo-[acyl-carrier protein] in the intracellular. CoA:apo-[acyl-carrier-protein] pantetheinephosphotransferase (EC 2.7.8.-, 2.7.8.7), encoded by B601_0515.
- 3-methyl-2-oxobutanoate + L-glutamate ⇌ L-valine zwitterion + 2-oxoglutarate in the intracellular. L-Valine:2-oxoglutarate aminotransferase (EC 2.6.1.42, 2.6.1.6), encoded by B601_0904.